A KEGG organism pathway
Organism: Desulfovibrio sp. 86 (Prokaryotes > Bacteria > Thermodesulfobacteriota > Desulfovibrio)
The steps and any description are KEGG's general ones. This genome's genes are matched to them by orthology.
Only part of this genome's gene assignments is listed here.

Reaction sequence 1 (genes listed for only part of it):
(1) Acetyl-[acyl-carrier protein] + Malonyl-[acyl-carrier protein] => Acetoacetyl-[acp]. Acetyl-[acyl-carrier protein] + Malonyl-[acyl-carrier protein] <=> Acetoacetyl-[acp] + CO2 + Acyl-carrier protein (R04355, EC 2.3.1.179). Catalysed by 3-oxoacyl-[acyl-carrier-protein] synthase II: fabF (DESU86_1857), fabF (DESU86_2841).
(2) Acetoacetyl-[acp] <=> (3R)-3-Hydroxybutanoyl-[acyl-carrier protein]. Reaction R04533.
(3) (3R)-3-Hydroxybutanoyl-[acyl-carrier protein] <=> But-2-enoyl-[acyl-carrier protein]. Reaction R04428.
(4) But-2-enoyl-[acyl-carrier protein] <=> Butyryl-[acp]. Butyryl-[acp] + NAD+ <=> But-2-enoyl-[acyl-carrier protein] + NADH + H+ (R04429, EC 1.3.1.9). Catalysed by enoyl-[acyl-carrier protein] reductase I: fabI (DESU86_0276). Alternatively: Butyryl-[acp] + NADP+ <=> But-2-enoyl-[acyl-carrier protein] + NADPH + H+ (R04430, EC 1.3.1.10). Catalysed by enoyl-[acyl-carrier protein] reductase I: fabI.
(5) Butyryl-[acp] + Malonyl-[acyl-carrier protein] => 3-Oxohexanoyl-[acp]. Butyryl-[acp] + Malonyl-[acyl-carrier protein] <=> 3-Oxohexanoyl-[acp] + CO2 + Acyl-carrier protein (R04952, EC 2.3.1.179). Catalysed by 3-oxoacyl-[acyl-carrier-protein] synthase II: fabF.
(6) 3-Oxohexanoyl-[acp] <=> (3R)-3-Hydroxyhexanoyl-[acyl-carrier protein]. Reaction R04953.
(7) (3R)-3-Hydroxyhexanoyl-[acyl-carrier protein] <=> trans-Hex-2-enoyl-[acp]. Reaction R04954.
(8) trans-Hex-2-enoyl-[acp] <=> Hexanoyl-[acp]. Hexanoyl-[acp] + NAD+ <=> trans-Hex-2-enoyl-[acp] + NADH + H+ (R04955, EC 1.3.1.9). Catalysed by enoyl-[acyl-carrier protein] reductase I: fabI. Alternatively: Hexanoyl-[acp] + NADP+ <=> trans-Hex-2-enoyl-[acp] + NADPH + H+ (R04956, EC 1.3.1.10). Catalysed by enoyl-[acyl-carrier protein] reductase I: fabI.
(9) Hexanoyl-[acp] + Malonyl-[acyl-carrier protein] => 3-Oxooctanoyl-[acp]. Hexanoyl-[acp] + Malonyl-[acyl-carrier protein] <=> 3-Oxooctanoyl-[acp] + CO2 + Acyl-carrier protein (R04957, EC 2.3.1.179). Catalysed by 3-oxoacyl-[acyl-carrier-protein] synthase II: fabF.
(10) 3-Oxooctanoyl-[acp] <=> (3R)-3-Hydroxyoctanoyl-[acyl-carrier protein]. Reaction R04536.
(11) (3R)-3-Hydroxyoctanoyl-[acyl-carrier protein] <=> trans-Oct-2-enoyl-[acp]. Reaction R04537.
(12) trans-Oct-2-enoyl-[acp] <=> Octanoyl-[acp]. Octanoyl-[acp] + NAD+ <=> trans-Oct-2-enoyl-[acp] + NADH + H+ (R04958, EC 1.3.1.9). Catalysed by enoyl-[acyl-carrier protein] reductase I: fabI. Alternatively: Octanoyl-[acp] + NADP+ <=> trans-Oct-2-enoyl-[acp] + NADPH + H+ (R04959, EC 1.3.1.10). Catalysed by enoyl-[acyl-carrier protein] reductase I: fabI.
(13) Octanoyl-[acp] + Malonyl-[acyl-carrier protein] => 3-Oxodecanoyl-[acp]. Octanoyl-[acp] + Malonyl-[acyl-carrier protein] <=> 3-Oxodecanoyl-[acp] + CO2 + Acyl-carrier protein (R04960, EC 2.3.1.179). Catalysed by 3-oxoacyl-[acyl-carrier-protein] synthase II: fabF.
(14) 3-Oxodecanoyl-[acp] <=> (3R)-3-Hydroxydecanoyl-[acyl-carrier protein]. Reaction R04534.
(15) (3R)-3-Hydroxydecanoyl-[acyl-carrier protein] <=> trans-Dec-2-enoyl-[acp]. Reaction R04535.
(16) trans-Dec-2-enoyl-[acp] <=> Decanoyl-[acp]. Decanoyl-[acp] + NAD+ <=> trans-Dec-2-enoyl-[acp] + NADH + H+ (R04961, EC 1.3.1.9). Catalysed by enoyl-[acyl-carrier protein] reductase I: fabI. Alternatively: Decanoyl-[acp] + NADP+ <=> trans-Dec-2-enoyl-[acp] + NADPH + H+ (R04962, EC 1.3.1.10). Catalysed by enoyl-[acyl-carrier protein] reductase I: fabI.
(17) Decanoyl-[acp] + Malonyl-[acyl-carrier protein] => 3-Oxododecanoyl-[acp]. Decanoyl-[acp] + Malonyl-[acyl-carrier protein] <=> 3-Oxododecanoyl-[acp] + CO2 + Acyl-carrier protein (R04963, EC 2.3.1.179). Catalysed by 3-oxoacyl-[acyl-carrier-protein] synthase II: fabF.
(18) 3-Oxododecanoyl-[acp] <=> (3R)-3-Hydroxydodecanoyl-[acyl-carrier protein]. Reaction R04964.
(19) (3R)-3-Hydroxydodecanoyl-[acyl-carrier protein] <=> trans-Dodec-2-enoyl-[acp]. Reaction R04965.
(20) trans-Dodec-2-enoyl-[acp] <=> Dodecanoyl-[acyl-carrier protein]. Dodecanoyl-[acyl-carrier protein] + NAD+ <=> trans-Dodec-2-enoyl-[acp] + NADH + H+ (R04724, EC 1.3.1.9). Catalysed by enoyl-[acyl-carrier protein] reductase I: fabI. Alternatively: Dodecanoyl-[acyl-carrier protein] + NADP+ <=> trans-Dodec-2-enoyl-[acp] + NADPH + H+ (R04725, EC 1.3.1.10). Catalysed by enoyl-[acyl-carrier protein] reductase I: fabI.
(21) Dodecanoyl-[acyl-carrier protein] + Malonyl-[acyl-carrier protein] => 3-Oxotetradecanoyl-[acp]. Dodecanoyl-[acyl-carrier protein] + Malonyl-[acyl-carrier protein] <=> 3-Oxotetradecanoyl-[acp] + CO2 + Acyl-carrier protein (R04726, EC 2.3.1.179). Catalysed by 3-oxoacyl-[acyl-carrier-protein] synthase II: fabF.
(22) 3-Oxotetradecanoyl-[acp] <=> (3R)-3-Hydroxytetradecanoyl-[acyl-carrier protein]. Reaction R04566.
(23) (3R)-3-Hydroxytetradecanoyl-[acyl-carrier protein] <=> trans-Tetradec-2-enoyl-[acp]. Reaction R04568.
(24) trans-Tetradec-2-enoyl-[acp] <=> Tetradecanoyl-[acp]. Tetradecanoyl-[acp] + NAD+ <=> trans-Tetradec-2-enoyl-[acp] + NADH + H+ (R04966, EC 1.3.1.9). Catalysed by enoyl-[acyl-carrier protein] reductase I: fabI. Alternatively: Tetradecanoyl-[acp] + NADP+ <=> trans-Tetradec-2-enoyl-[acp] + NADPH + H+ (R04967, EC 1.3.1.10). Catalysed by enoyl-[acyl-carrier protein] reductase I: fabI.
(25) Tetradecanoyl-[acp] + Malonyl-[acyl-carrier protein] => 3-Oxohexadecanoyl-[acp]. Tetradecanoyl-[acp] + Malonyl-[acyl-carrier protein] <=> 3-Oxohexadecanoyl-[acp] + CO2 + Acyl-carrier protein (R04968, EC 2.3.1.179). Catalysed by 3-oxoacyl-[acyl-carrier-protein] synthase II: fabF.
(26) 3-Oxohexadecanoyl-[acp] <=> (3R)-3-Hydroxypalmitoyl-[acyl-carrier protein]. Reaction R04543.
(27) (3R)-3-Hydroxypalmitoyl-[acyl-carrier protein] <=> trans-Hexadec-2-enoyl-[acp]. Reaction R04544.
(28) trans-Hexadec-2-enoyl-[acp] <=> Hexadecanoyl-[acp]. Hexadecanoyl-[acp] + NAD+ <=> trans-Hexadec-2-enoyl-[acp] + NADH + H+ (R04969, EC 1.3.1.9). Catalysed by enoyl-[acyl-carrier protein] reductase I: fabI. Alternatively: Hexadecanoyl-[acp] + NADP+ <=> trans-Hexadec-2-enoyl-[acp] + NADPH + H+ (R04970, EC 1.3.1.10). Catalysed by enoyl-[acyl-carrier protein] reductase I: fabI.

Further reactions:
  Hexadecanoic acid => Palmitoyl-CoA. ATP + Hexadecanoic acid + CoA <=> AMP + Palmitoyl-CoA + Diphosphate (R01280, EC 6.2.1.3). Catalysed by long-chain-fatty-acid---CoA ligase: lcfB (DESU86_3171).
  Acyl-[acyl-carrier protein] + Malonyl-[acyl-carrier protein] => 3-Oxoacyl-[acyl-carrier protein]. Acyl-[acyl-carrier protein] + Malonyl-[acyl-carrier protein] <=> 3-Oxoacyl-[acyl-carrier protein] + CO2 + Acyl-carrier protein (R02768, EC 2.3.1.179). Catalysed by 3-oxoacyl-[acyl-carrier-protein] synthase II: fabF.
  trans-2,3-Dehydroacyl-[acyl-carrier protein] <=> Acyl-[acyl-carrier protein]. Acyl-[acyl-carrier protein] + NAD+ <=> trans-2,3-Dehydroacyl-[acyl-carrier protein] + NADH + H+ (R01403, EC 1.3.1.9). Catalysed by enoyl-[acyl-carrier protein] reductase I: fabI.
  trans-2,3-Dehydroacyl-[acyl-carrier protein] <=> Acyl-[acyl-carrier protein]. Acyl-[acyl-carrier protein] + NADP+ <=> trans-2,3-Dehydroacyl-[acyl-carrier protein] + NADPH + H+ (R01404, EC 1.3.1.10). Catalysed by enoyl-[acyl-carrier protein] reductase I: fabI.
  Hexadecanoyl-[acp] + Malonyl-[acyl-carrier protein] => 3-Oxostearoyl-[acp]. Hexadecanoyl-[acp] + Malonyl-[acyl-carrier protein] <=> 3-Oxostearoyl-[acp] + Acyl-carrier protein + CO2 (R07762, EC 2.3.1.179). Catalysed by 3-oxoacyl-[acyl-carrier-protein] synthase II: fabF.
  (2E)-Octadecenoyl-[acp] <=> Octadecanoyl-[acyl-carrier protein]. (2E)-Octadecenoyl-[acp] + NADH + H+ <=> Octadecanoyl-[acyl-carrier protein] + NAD+ (R07765, EC 1.3.1.9). Catalysed by enoyl-[acyl-carrier protein] reductase I: fabI.
  Long-chain fatty acid => Long-chain acyl-CoA. ATP + Long-chain fatty acid + CoA <=> AMP + Diphosphate + Long-chain acyl-CoA (R00390, EC 6.2.1.3). Catalysed by long-chain-fatty-acid---CoA ligase: lcfB.

Name of this pathway: Fatty acid biosynthesis - Desulfovibrio sp. 86
KEGG pathway delf00061
Class: Metabolism > Lipid metabolism

Modules complete in this genome:
  beta-Oxidation, acyl-CoA synthesis (M00086)
  Fatty acid biosynthesis, elongation (M00083)
